# Cardiolipin Biosynthesis CL(18:4(6Z,9Z,12Z,15Z)/20:4(5Z,8Z,11Z,14Z)/18:2(9Z,12Z)/14:0) (SMP0335606)

Organism: Mus musculus
Category: Metabolite Pathway / Metabolic

## Reactions among these elements
1. Dihydroxyacetone phosphate + NADH => Glycerol 3-phosphate + NAD; enzyme: Glycerol-3-phosphate dehydrogenase [NAD(+)], cytoplasmic (Gpd1)
2. Stearidonoyl-CoA + Glycerol 3-phosphate => Coenzyme A + LysoPA(18:4(6Z,9Z,12Z,15Z)/0:0); enzyme: Glycerol-3-phosphate acyltransferase (Gpam)
3. LysoPA(18:4(6Z,9Z,12Z,15Z)/0:0) + Arachidonyl-CoA => Coenzyme A + PA(18:4(6Z,9Z,12Z,15Z)/20:4(5Z,8Z,11Z,14Z)); enzyme: 1-Acyl-sn-glycerol-3-phosphate acyltransferase epsilon

## Proteins
Glycerol-3-phosphate dehydrogenase [NAD(+)], cytoplasmic (Gpd1, P13707); Glycerol-3-phosphate dehydrogenase [NAD(+)], cytoplasmic (Gpd1, Q5DTS5); 1-Acyl-sn-glycerol-3-phosphate acyltransferase epsilon (Agpat5, Q9D1E8); 1-acyl-sn-glycerol-3-phosphate acyltransferase epsilon (Agpat5, Q8CGN6); Phosphatidate cytidylyltransferase 2 (Cds2, Q99L43); Phosphatidate cytidylyltransferase 2 (Cds2, Q6NSU1); CDP-diacylglycerol--glycerol-3-phosphate 3-phosphatidyltransferase, mitochondrial (Pgs1, Q8BHF7); CDP-diacylglycerol--glycerol-3-phosphate 3-phosphatidyltransferase, mitochondrial (Pgs1, Q8R4R7); Phosphatidylglycerophosphatase and protein-tyrosine phosphatase 1 (Ptpmt1, Q66GT5); Phosphatidylglycerophosphatase and protein-tyrosine phosphatase 1 (Ptpmt1, Q9D622); Glycerol-3-phosphate acyltransferase; Cardiolipin synthase

## Genes in the diagram
Gpam, Crls1

## Metabolites
Arachidonyl-CoA; Coenzyme A; Cytidine monophosphate; Cytidine triphosphate; Dihydroxyacetone phosphate; Glycerol 3-phosphate; Hydrogen Ion; LysoPA(18:4(6Z,9Z,12Z,15Z)/0:0); NAD; NADH; PA(18:4(6Z,9Z,12Z,15Z)/20:4(5Z,8Z,11Z,14Z)); PG(16:0/16:0); Phosphate; Pyrophosphate; Stearidonoyl-CoA; Water

## Summary
Cardiolipin (CL) is an important component of the inner mitochondrial membrane where it constitutes about 20% of the total lipid composition. It is essential for the optimal function of numerous enzymes that are involved in mitochondrial energy metabolism (Wikipedia). Cardiolipin biosynthesis occurs mainly in the mitochondria, but there also exists an alternative synthesis route for CDP-diacylglycerol that takes place in the endoplasmic reticulum. This second route may supplement this pathway. All membrane-localized enzymes are coloured dark green in the image. First, dihydroxyacetone phosphate (or glycerone phosphate) from glycolysis is used by the cytosolic enzyme glycerol-3-phosphate dehydrogenase [NAD(+)] to synthesize sn-glycerol 3-phosphate. Second, the mitochondrial outer membrane enzyme glycerol-3-phosphate acyltransferase esterifies an acyl-group to the sn-1 position of sn-glycerol 3-phosphate to form 1-acyl-sn-glycerol 3-phosphate (lysophosphatidic acid or LPA). Third, the enzyme 1-acyl-sn-glycerol-3-phosphate acyltransferase converts LPA into phosphatidic acid (PA or 1,2-diacyl-sn-glycerol 3-phosphate) by esterifying an acyl-group to the sn-2 position of the glycerol backbone. PA is then transferred to the inner mitochondrial membrane to continue cardiolipin synthesis. Fourth, magnesium-dependent phosphatidate cytidylyltransferase catalyzes the conversion of PA into CDP-diacylglycerol. Fifth, CDP-diacylglycerol--glycerol-3-phosphate 3-phosphatidyltransferase synthesizes phosphatidylglycerophosphate (PGP). Sixth, phosphatidylglycerophosphatase and protein-tyrosine phosphatase dephosphorylates PGP to form phosphatidylglycerol (PG). Last, cardiolipin synthase catalyzes the synthesis of cardiolipin by transferring a phosphatidyl group from a second CDP-diacylglycerol to PG. It requires a divalent metal cation cofactor.

## References
PMID 3027100, PMID 3755721, PMID 3015943, PMID 1721057, PMID 16682971, PMID 16141072